Streptomycin biosynthesis in Pseudomonas aeruginosa
Subsystem of Pseudomonas_aeruginosa_BLD18_SEED_model (liaochen1988/Source_code_for_Pseudomonas_Metabolomics_Paper), a genome-scale metabolic model of Pseudomonas aeruginosa. It holds 6 reactions and 7 genes.
The model file names no subsystems; reactions are grouped by the subsystem or pathway that their identifiers have in BiGG, VMH, KEGG or MetaCyc, so a group may be only a fragment of its pathway.

1. dTTP:alpha-D-glucose-1-phosphate thymidylyltransferase (rxn01675_c0), EC 2.7.7.24
   Glucose-1-phosphate + TTP ⇌ PPi + dTDPglucose  (cytosol_0)
   Genes: fig|287.6643.peg.6166

2. dTDPglucose 4,6-hydro-lyase (rxn01997_c0), EC 4.2.1.46
   dTDPglucose → H2O + dTDP-4-oxo-6-deoxy-D-glucose  (cytosol_0)
   Genes: fig|287.6643.peg.6164

3. dTDP-4-dehydro-6-deoxy-D-glucose 3,5-epimerase (rxn02000_c0), EC 5.1.3.13
   dTDP-4-oxo-6-deoxy-D-glucose ⇌ dTDP-4-oxo-L-rhamnose  (cytosol_0)
   Genes: fig|287.6643.peg.6167

4. dTDP-6-deoxy-L-mannose:NADP+ 4-oxidoreductase (rxn02003_c0), EC 1.1.1.133
   NADP + dTDP-rhamnose ⇌ NADPH + H+ + dTDP-4-oxo-L-rhamnose  (cytosol_0)
   Genes: (fig|287.6643.peg.6165 or fig|287.6643.peg.966) or (fig|287.6643.peg.6165 or fig|287.6643.peg.966)

5. 1D myo Inositol 3 phosphate phosphohydrolase (rxn00883_c0), EC 3.1.3.25
   H2O + Inositol 3-phosphate → Phosphate + L-Inositol  (cytosol_0)
   Genes: fig|287.6643.peg.1240

6. ATP:D-glucose 6-phosphotransferase (rxn00216_c0), EC 2.7.1.1, 2.7.1.2
   ATP + D-Glucose ⇌ ADP + H+ + D-glucose-6-phosphate  (cytosol_0)
   Genes: fig|287.6643.peg.1918

Genes: fig|287.6643.peg.6167, fig|287.6643.peg.6164, fig|287.6643.peg.6166, fig|287.6643.peg.1240, fig|287.6643.peg.1918, fig|287.6643.peg.6165, fig|287.6643.peg.966